Pathway: Galactose metabolism - Pandoraea pnomenusa 3kgm
KEGG pathway ppk00052
Organism: Pandoraea pnomenusa 3kgm (Prokaryotes > Bacteria > Betaproteobacteria > Pandoraea)
Genes are placed on KEGG's reference pathway by orthology. The organism may not use every step.
Class: Metabolism > Carbohydrate metabolism

Galactose degradation, Leloir pathway, galactose => alpha-D-glucose-1P (module M00632, partly present)
(1) D-Galactose <=> alpha-D-Galactose (R10619, EC 5.1.3.3). Catalysed by aldose 1-epimerase: U875_02130.
(2) alpha-D-Galactose => alpha-D-Galactose 1-phosphate. Reaction R01092. No gene is listed for this step.
(3) alpha-D-Galactose 1-phosphate + UDP-glucose <=> UDP-alpha-D-galactose + D-Glucose 1-phosphate. Reaction R00955. No gene is listed for this step.
(4) UDP-alpha-D-galactose <=> UDP-glucose. UDP-glucose <=> UDP-alpha-D-galactose (R00291, EC 5.1.3.2). Catalysed by UDP-glucose 4-epimerase: U875_01060.

Further reactions
- D-Glucose 1-phosphate <=> UDP-glucose. UTP + D-Glucose 1-phosphate <=> Diphosphate + UDP-glucose (R00289, EC 2.7.7.9). Catalysed by UTP--glucose-1-phosphate uridylyltransferase: U875_07925.
- D-Glucose 1-phosphate <=> alpha-D-Glucose 6-phosphate (R00959, EC 5.4.2.2). Catalysed by phosphomannomutase / phosphoglucomutase: U875_02800.
